fatty acid beta-oxidation II (peroxisome) in Leyella stercorea DSM 18206
Subsystem of 1002367.3 (emmamglass/ProbioticsAndWomensHealth), a genome-scale metabolic model of Leyella stercorea DSM 18206. It holds 3 reactions and 2 genes.
The model file names no subsystems; reactions are grouped by the subsystem or pathway that their identifiers have in BiGG, VMH, KEGG or MetaCyc, so a group may be only a fragment of its pathway.
Gene identifiers with a prefix, such as fnu:FN1424, appear to be sequence matches in KEGG and can belong to other species.

1. Acyl-Coa Oxidase (rxn35693_c), EC 1.3.3.6
   Hexanoyl-CoA + O2 → H2O2 + (2E)-Hexenoyl-CoA  (cytosol)
   Genes: fnu:FN1424 or lbj:LBJ_1648

2. Acyl-Coa Oxidase (rxn35692_c), EC 1.3.3.6
   Myristoyl-CoA + O2 → (2E)-Tetradecenoyl-CoA + H2O2  (cytosol)
   Genes: lbj:LBJ_1648

3. Acyl-Coa Oxidase (rxn35691_c), EC 1.3.3.6
   Palmitoyl-CoA + O2 → (2E)-Hexadecenoyl-CoA + H2O2  (cytosol)
   Genes: lbj:LBJ_1648

Genes: fnu:FN1424, lbj:LBJ_1648